A KEGG organism pathway
Organism: Chondrinema litorale (Prokaryotes > Bacteria > Bacteroidota > Chondrinema) (part 6 of 8)
Derived from the reference map by orthology, which does not show that the pathway is active here.

[Further reactions]
- Links beta-Carotene and Zeaxanthin. beta-Carotene + 4 Reduced ferredoxin + 2 H+ + 2 Oxygen <=> Zeaxanthin + 4 Oxidized ferredoxin + 2 H2O (R09747, EC 1.14.15.24). Catalysed by beta-carotene 3-hydroxylase: OQ292_15075.
- CoA <=> Acyl-carrier protein. CoA + Apo-[acyl-carrier protein] <=> Adenosine 3',5'-bisphosphate + Acyl-carrier protein (R01625, EC 2.7.8.-). Catalysed by 4'-phosphopantetheinyl transferase: OQ292_21290, OQ292_36585.
- Acyl-carrier protein <=> Pantetheine 4'-phosphate. Acyl-carrier protein + H2O <=> Pantetheine 4'-phosphate + Apo-[acyl-carrier protein] (R01623, EC 3.1.4.14). Catalysed by acyl carrier protein phosphodiesterase: OQ292_18905.
- Acetoacetyl-CoA <=> Acetoacetate. Succinyl-CoA + Acetoacetate <=> Succinate + Acetoacetyl-CoA (R00410, EC 2.8.3.5). Catalysed by 3-oxoacid CoA-transferase: OQ292_24880.
- Acetoacetyl-CoA <=> Acetoacetate. ATP + Acetoacetate + CoA <=> AMP + Diphosphate + Acetoacetyl-CoA (R01357, EC 6.2.1.16). Catalysed by acetoacetyl-CoA synthetase: OQ292_35920.
- Acetoacetyl-CoA <=> (S)-3-Hydroxybutanoyl-CoA. (S)-3-Hydroxybutanoyl-CoA + NADP+ <=> Acetoacetyl-CoA + NADPH + H+ (R01976, EC 1.1.1.157). Catalysed by 3-hydroxybutyryl-CoA dehydrogenase: OQ292_18055.
- 3-Oxopropanoate <=> beta-Alanine. beta-Alanine + 2-Oxoglutarate <=> 3-Oxopropanoate + L-Glutamate (R00908, EC 2.6.1.19). Catalysed by 4-aminobutyrate aminotransferase / (S)-3-amino-2-methylpropionate transaminase / 5-aminovalerate transaminase: gabT.
- Propanoyl-CoA <=> 2-Methylacetoacetyl-CoA. Propanoyl-CoA + Acetyl-CoA <=> CoA + 2-Methylacetoacetyl-CoA (R00927, EC 2.3.1.16). Catalysed by acetyl-CoA acyltransferase: OQ292_08310.
- 2,5-Dichloro-4-oxohex-2-enedioate <=> 2,5-Dichloro-carboxymethylenebut-2-en-4-olide. 2,5-Dichloro-carboxymethylenebut-2-en-4-olide + H2O <=> 2,5-Dichloro-4-oxohex-2-enedioate (R06835, EC 3.1.1.45). Catalysed by carboxymethylenebutenolidase: OQ292_12110.
- L-Glutamate <=> L-Glutamine. L-Glutamine + H2O <=> L-Glutamate + Ammonia (R00256, EC 3.5.1.2, 6.3.5.5). Catalysed by glutaminase: glsA (OQ292_22750); carbamoyl-phosphate synthase large subunit: carB; carbamoyl-phosphate synthase small subunit: carA.
- 2-Oxoglutaramate <=> 2-Oxoglutarate. 2-Oxoglutaramate + H2O <=> 2-Oxoglutarate + Ammonia (R00269, EC 3.5.1.3). Catalysed by omega-amidase: OQ292_18860.
- L-Glutamate <=> D-Glutamate (R00260, EC 5.1.1.3). Catalysed by glutamate racemase: murI (OQ292_19235).
- 2-Oxoglutarate <=> L-Glutamate. 2 L-Glutamate + NADP+ <=> L-Glutamine + 2-Oxoglutarate + NADPH + H+ (R00114, EC 1.4.1.13). Catalysed by glutamate synthase (NADPH) large chain: gltB; glutamate synthase (NADPH) small chain: OQ292_12090.
- L-Glutamate <=> (S)-1-Pyrroline-5-carboxylate. (S)-1-Pyrroline-5-carboxylate + NAD+ + 2 H2O <=> L-Glutamate + NADH + H+ (R00707, EC 1.2.1.88). Catalysed by 1-pyrroline-5-carboxylate dehydrogenase: pruA.
- 2-Oxoglutarate <=> L-Glutamate. L-Glutamate + NAD+ + H2O <=> 2-Oxoglutarate + Ammonia + NADH + H+ (R00243, EC 1.4.1.3). Catalysed by glutamate dehydrogenase (NAD(P)+): OQ292_04935.
- Glyoxylate <=> Glycolate. Glycolate + NADP+ <=> Glyoxylate + NADPH + H+ (R00465, EC 1.1.1.79). Catalysed by glyoxylate/hydroxypyruvate reductase: OQ292_00125.
- (4R)-4-Hydroxy-2-oxoglutarate <=> L-erythro-4-Hydroxyglutamate. L-erythro-4-Hydroxyglutamate + 2-Oxoglutarate <=> (4R)-4-Hydroxy-2-oxoglutarate + L-Glutamate (R05052, EC 2.6.1.1). Catalysed by aspartate aminotransferase: OQ292_18300.
- L-erythro-4-Hydroxyglutamate <=> L-1-Pyrroline-3-hydroxy-5-carboxylate. L-1-Pyrroline-3-hydroxy-5-carboxylate + NAD+ + 2 H2O <=> L-erythro-4-Hydroxyglutamate + NADH + H+ (R04444, EC 1.2.1.88). Catalysed by 1-pyrroline-5-carboxylate dehydrogenase: pruA.
- L-erythro-4-Hydroxyglutamate <=> L-1-Pyrroline-3-hydroxy-5-carboxylate. L-1-Pyrroline-3-hydroxy-5-carboxylate + NADP+ + 2 H2O <=> L-erythro-4-Hydroxyglutamate + NADPH + H+ (R04445, EC 1.2.1.88). Catalysed by 1-pyrroline-5-carboxylate dehydrogenase: pruA.
- L-erythro-4-Hydroxyglutamate <=> L-4-Hydroxyglutamate semialdehyde. L-erythro-4-Hydroxyglutamate + NADH + H+ <=> L-4-Hydroxyglutamate semialdehyde + NAD+ + H2O (R05051, EC 1.2.1.88). Catalysed by 1-pyrroline-5-carboxylate dehydrogenase: pruA.
- Pyridoxine <=> Pyridoxine phosphate. ATP + Pyridoxine <=> ADP + Pyridoxine phosphate (R01909, EC 2.7.1.35). Catalysed by pyridoxine kinase: OQ292_02870.
- Hydroxypyruvate <=> 2-Hydroxy-3-oxopropanoate (R01394, EC 5.3.1.22). Catalysed by hydroxypyruvate isomerase: OQ292_20190.
- Glycine <=> L-2-Amino-3-oxobutanoic acid. Acetyl-CoA + Glycine <=> CoA + L-2-Amino-3-oxobutanoic acid (R00371, EC 2.3.1.29). Catalysed by glycine C-acetyltransferase: OQ292_00430.
- Glycine <=> L-Threonine. L-Threonine <=> Glycine + Acetaldehyde (R00751, EC 4.1.2.48). Catalysed by threonine aldolase: OQ292_15705, OQ292_20400.
- alpha-Aminopropiononitrile <=> Alanine. alpha-Aminopropiononitrile + 2 H2O <=> Alanine + Ammonia (R03542, EC 3.5.5.1). Catalysed by nitrilase: OQ292_03450.
- gamma-Amino-gamma-cyanobutanoate <=> Glutamate. gamma-Amino-gamma-cyanobutanoate + 2 H2O <=> Glutamate + Ammonia (R01887, EC 3.5.5.1). Catalysed by nitrilase: OQ292_03450.
- Pyruvate <=> (S)-Lactate. (S)-Lactate + 2 Ferricytochrome c <=> Pyruvate + 2 Ferrocytochrome c + 2 H+ (R00196, EC 1.1.2.3). Catalysed by L-lactate dehydrogenase (cytochrome): OQ292_26635.
- Acetate <=> Acetyl adenylate. ATP + Acetate <=> Diphosphate + Acetyl adenylate (R00316, EC 6.2.1.1). Catalysed by acetyl-CoA synthetase: acs.
- Acetyl adenylate <=> Acetyl-CoA. Acetyl adenylate + CoA <=> AMP + Acetyl-CoA (R00236, EC 6.2.1.1). Catalysed by acetyl-CoA synthetase: acs.
- Acetaldehyde <=> Acetate. Acetaldehyde + NAD+ + H2O <=> Acetate + NADH + H+ (R00710, EC 1.2.1.3). Catalysed by aldehyde dehydrogenase (NAD+): OQ292_06995.
- Acetaldehyde <=> Acetate. Acetaldehyde + NADP+ + H2O <=> Acetate + NADPH + H+ (R00711, EC 1.2.1.-). Catalysed by aldehyde dehydrogenase: OQ292_27675.
- alpha-D-Ribose 1,2-cyclic phosphate 5-phosphate <=> D-Ribose 1,5-bisphosphate. alpha-D-Ribose 1,2-cyclic phosphate 5-phosphate + H2O <=> D-Ribose 1,5-bisphosphate (R10205, EC 3.1.4.55). Catalysed by phosphoribosyl 1,2-cyclic phosphate phosphodiesterase: OQ292_01705.
- Pyruvate <=> L-Cysteine. L-Cysteine + H2O <=> Hydrogen sulfide + Pyruvate + Ammonia (R00782, EC 4.4.1.13). Catalysed by cysteine-S-conjugate beta-lyase: OQ292_10525, OQ292_12945; cysteine-S-conjugate beta-lyase: OQ292_24260.
- L-Cystine <=> Thiocysteine. L-Cystine + H2O <=> Pyruvate + Ammonia + Thiocysteine (R02408, EC 4.4.1.13). Catalysed by cysteine-S-conjugate beta-lyase: OQ292_10525, OQ292_12945; cysteine-S-conjugate beta-lyase: OQ292_24260.
- L-Cysteate <=> 3-Sulfopyruvate. L-Cysteate + 2-Oxoglutarate <=> 3-Sulfopyruvate + L-Glutamate (R02433, EC 2.6.1.1). Catalysed by aspartate aminotransferase: OQ292_18300.
- Pyruvate <=> Mercaptopyruvate. Mercaptopyruvate + Thioredoxin <=> Hydrogen sulfide + Pyruvate + Thioredoxin disulfide (R03105, EC 2.8.1.2). Catalysed by thiosulfate/3-mercaptopyruvate sulfurtransferase: OQ292_36385.
- Pyruvate <=> Acetate. Pyruvate + Ubiquinone + H2O <=> Acetate + Ubiquinol + CO2 (R03145, EC 1.2.5.1). Catalysed by pyruvate dehydrogenase (quinone): OQ292_30045.
- 3-Sulfinylpyruvate <=> 3-Sulfino-L-alanine. 3-Sulfino-L-alanine + 2-Oxoglutarate <=> 3-Sulfinylpyruvate + L-Glutamate (R02619, EC 2.6.1.1). Catalysed by aspartate aminotransferase: OQ292_18300.
- L-Cysteine + [Enzyme]-cysteine <=> [Enzyme]-S-sulfanylcysteine. [Enzyme]-cysteine + L-Cysteine <=> [Enzyme]-S-sulfanylcysteine + L-Alanine (R07460, EC 2.8.1.7). Catalysed by cysteine desulfurase: OQ292_10940.
- Mercaptopyruvate <=> L-Cysteine. L-Cysteine + 2-Oxoglutarate <=> Mercaptopyruvate + Glutamate (R00896, EC 2.6.1.1). Catalysed by aspartate aminotransferase: OQ292_18300.
- Phosphoenolpyruvate <=> Pyruvate. Nucleoside triphosphate + Pyruvate <=> NDP + Phosphoenolpyruvate (R02320, EC 2.7.1.40). Catalysed by pyruvate kinase: OQ292_16895, pyk.
- Oxaloacetate <=> L-Aspartate. L-Aspartate + H2O + Oxygen <=> Oxaloacetate + Ammonia + Hydrogen peroxide (R00357, EC 1.4.3.16). Catalysed by L-aspartate oxidase: nadB.
- Oxaloacetate <=> Pyruvate. Oxaloacetate + 2 Sodium cation <=> Pyruvate + CO2 + 2 Sodium cation (R12212, EC 7.2.4.2). Catalysed by oxaloacetate decarboxylase (Na+ extruding) subunit gamma: OQ292_16740; carboxybiotin decarboxylase: OQ292_13405, OQ292_16750.
- L-Threonine O-3-phosphate <=> D-1-Aminopropan-2-ol O-phosphate. L-Threonine O-3-phosphate <=> D-1-Aminopropan-2-ol O-phosphate + CO2 (R06530, EC 4.1.1.81). Catalysed by threonine-phosphate decarboxylase: OQ292_37880.
- Glyoxylate <=> Glycolate. Glycolate + NAD+ <=> Glyoxylate + NADH + H+ (R00717, EC 1.1.1.29). Catalysed by glycerate dehydrogenase: OQ292_09415.
- 2-Oxoglutarate <=> Succinyl-CoA. 2-Oxoglutarate + CoA + NAD+ <=> Succinyl-CoA + CO2 + NADH + H+ (R08549, EC 1.2.1.105). Catalysed by 2-oxoglutarate dehydrogenase E1 component: OQ292_16795; dihydrolipoyl dehydrogenase: lpdA; 2-oxoglutarate dehydrogenase E2 component (dihydrolipoamide succinyltransferase): OQ292_11900, odhB.
- D-Glutamate <=> D-Glutamine. D-Glutamine + H2O <=> D-Glutamate + Ammonia (R01579, EC 3.5.1.2). Catalysed by glutaminase: glsA.
- (S)-3-Hydroxyisobutyrate <=> (S)-Methylmalonate semialdehyde. (S)-3-Hydroxyisobutyrate + NAD+ <=> (S)-Methylmalonate semialdehyde + NADH + H+ (R05066, EC 1.1.1.31). Catalysed by 3-hydroxyisobutyrate dehydrogenase: OQ292_02710.
- (S)-Methylmalonate semialdehyde <=> Methylmalonate. (S)-Methylmalonate semialdehyde + NAD+ + H2O <=> Methylmalonate + NADH + H+ (R03869, EC 1.2.1.3). Catalysed by aldehyde dehydrogenase (NAD+): OQ292_06995.
- (S)-Methylmalonate semialdehyde <=> L-3-Aminoisobutanoate. L-3-Aminoisobutanoate + 2-Oxoglutarate <=> (S)-Methylmalonate semialdehyde + L-Glutamate (R04188, EC 2.6.1.22). Catalysed by 4-aminobutyrate aminotransferase / (S)-3-amino-2-methylpropionate transaminase / 5-aminovalerate transaminase: gabT.
- (9Z,12Z,15Z)-Octadecatrienoic acid <=> Phosphatidylcholine. Phosphatidylcholine + H2O <=> 1-Acyl-sn-glycero-3-phosphocholine + (9Z,12Z,15Z)-Octadecatrienoic acid (R07859, EC 3.1.1.4). Catalysed by phospholipase A1/A2: OQ292_27590.
- (9Z,12Z,15Z)-Octadecatrienoic acid <=> Phosphatidylcholine. Phosphatidylcholine + H2O <=> 2-Acyl-sn-glycero-3-phosphocholine + (9Z,12Z,15Z)-Octadecatrienoic acid (R07860, EC 3.1.1.32). Catalysed by phospholipase A1/A2: OQ292_27590.
- Phenylpyruvate <=> 2-Hydroxyphenylacetate. Phenylpyruvate + Oxygen <=> 2-Hydroxyphenylacetate + CO2 (R01372, EC 1.13.11.27). Catalysed by 4-hydroxyphenylpyruvate dioxygenase: hppD.
- 2-Phenylacetamide <=> Phenylacetic acid. 2-Phenylacetamide + H2O <=> Phenylacetic acid + Ammonia (R02540, EC 3.5.1.4). Catalysed by amidase: OQ292_22315, OQ292_38805.
- L-Phenylalanine <=> 2-Phenylacetamide. L-Phenylalanine + Oxygen <=> 2-Phenylacetamide + CO2 (R00698, EC 1.11.1.21). Catalysed by catalase-peroxidase: katG (OQ292_22780), katG (OQ292_31440).
- L-Phenylalanine <=> Phenethylamine. L-Phenylalanine <=> Phenethylamine + CO2 (R00699, EC 4.1.1.28). Catalysed by aromatic-L-amino-acid/L-tryptophan decarboxylase: OQ292_06430.
- L-Phenylalanine <=> L-Tyrosine. Tetrahydrobiopterin + L-Phenylalanine + Oxygen <=> Dihydrobiopterin + L-Tyrosine + H2O (R01795, EC 1.14.16.1). Catalysed by phenylalanine-4-hydroxylase: phhA (OQ292_01225).
- Mandelonitrile <=> Prunasin. Prunasin + H2O <=> Mandelonitrile + D-Glucose (R02558, EC 3.2.1.21). Catalysed by beta-glucosidase: OQ292_03565, OQ292_03570, OQ292_04590, OQ292_10285, OQ292_10290, OQ292_26100, OQ292_26285, OQ292_32205; beta-glucosidase: OQ292_36180.
- Prunasin <=> Amygdalin. Prunasin + D-Glucose <=> Amygdalin + H2O (R02985, EC 3.2.1.21). Catalysed by beta-glucosidase: OQ292_03565, OQ292_03570, OQ292_04590, OQ292_10285, OQ292_10290, OQ292_26100, OQ292_26285, OQ292_32205; beta-glucosidase: OQ292_36180.
- Isoquercitrin <=> Rutin. Rutin + H2O <=> Isoquercitrin + beta-L-Rhamnose (R13063, EC 3.2.1.40). Catalysed by alpha-L-rhamnosidase: OQ292_21085, OQ292_23025, OQ292_25105, OQ292_25595, OQ292_26110, OQ292_26225, OQ292_32805, OQ292_37720.
- Quercetin <=> Isoquercitrin. Isoquercitrin + H2O <=> Quercetin + beta-D-Glucose (R13065, EC 3.2.1.21). Catalysed by beta-glucosidase: OQ292_03565, OQ292_03570, OQ292_04590, OQ292_10285, OQ292_10290, OQ292_26100, OQ292_26285, OQ292_32205; beta-glucosidase: OQ292_36180.
- 4-Coumaryl alcohol <=> p-Hydroxyphenyl lignin (R04007, EC 1.11.1.21). Catalysed by catalase-peroxidase: katG.
- Coniferyl alcohol <=> Guaiacyl lignin (R02596, EC 1.11.1.21). Catalysed by catalase-peroxidase: katG.
- Sinapyl alcohol <=> Syringyl lignin (R03919, EC 1.11.1.21). Catalysed by catalase-peroxidase: katG.
- Itaconate <=> Itaconyl-CoA. ATP + Itaconate + CoA <=> ADP + Orthophosphate + Itaconyl-CoA (R02404, EC 6.2.1.5). Catalysed by succinyl-CoA synthetase alpha subunit: sucD; succinyl-CoA synthetase beta subunit: sucC.
- 2-Aminomuconate <=> gamma-Oxalocrotonate. 2-Aminomuconate + H2O <=> gamma-Oxalocrotonate + Ammonia (R03887, EC 3.5.99.5). Catalysed by 2-aminomuconate deaminase: OQ292_08515.
- Glycerone phosphate <=> Methylglyoxal. Glycerone phosphate <=> Methylglyoxal + Orthophosphate (R01016, EC 4.2.3.3). Catalysed by methylglyoxal synthase: OQ292_18765.
- D-Fructose 6-phosphate <=> D-Fructose 1,6-bisphosphate. Diphosphate + D-Fructose 6-phosphate <=> Orthophosphate + D-Fructose 1,6-bisphosphate (R00764, EC 2.7.1.90). Catalysed by ATP-dependent phosphofructokinase / diphosphate-dependent phosphofructokinase: OQ292_32925, OQ292_34400.
- D-Ribulose 5-phosphate <=> D-Ribulose. ATP + D-Ribulose <=> ADP + D-Ribulose 5-phosphate (R01526, EC 2.7.1.16). Catalysed by L-ribulokinase: OQ292_33645.
- GTP <=> Guanosine 3'-diphosphate 5'-triphosphate. ATP + GTP <=> AMP + Guanosine 3'-diphosphate 5'-triphosphate (R00429, EC 2.7.6.5). Catalysed by GTP diphosphokinase / guanosine-3',5'-bis(diphosphate) 3'-diphosphatase: OQ292_17345.
- Guanosine 3'-diphosphate 5'-triphosphate <=> Guanosine 3',5'-bis(diphosphate). Guanosine 3'-diphosphate 5'-triphosphate + H2O <=> Guanosine 3',5'-bis(diphosphate) + Orthophosphate (R03409, EC 3.6.1.11, 3.6.1.40). Catalysed by exopolyphosphatase / guanosine-5'-triphosphate,3'-diphosphate pyrophosphatase: OQ292_08275.
- Guanosine 3',5'-bis(diphosphate) <=> GDP. Guanosine 3',5'-bis(diphosphate) + H2O <=> GDP + Diphosphate (R00336, EC 3.1.7.2). Catalysed by GTP diphosphokinase / guanosine-3',5'-bis(diphosphate) 3'-diphosphatase: OQ292_17345.
- GDP <=> GTP. GTP + Pyruvate <=> GDP + Phosphoenolpyruvate (R00430, EC 2.7.1.40). Catalysed by pyruvate kinase: OQ292_16895, pyk.
- GTP <=> 3',5'-Cyclic GMP. GTP <=> 3',5'-Cyclic GMP + Diphosphate (R00434, EC 4.6.1.1). Catalysed by adenylate cyclase: OQ292_02650, OQ292_06780, OQ292_18590, OQ292_20540, OQ292_22285, OQ292_23930, OQ292_24440, OQ292_27575, OQ292_27775, OQ292_29350, OQ292_30945, OQ292_31460, OQ292_34815.
- Guanine <=> GMP. GMP + Diphosphate <=> Guanine + 5-Phospho-alpha-D-ribose 1-diphosphate (R01229, EC 2.4.2.8). Catalysed by hypoxanthine phosphoribosyltransferase: hpt (OQ292_11415).
- Xanthine <=> Xanthosine 5'-phosphate. Xanthosine 5'-phosphate + Diphosphate <=> Xanthine + 5-Phospho-alpha-D-ribose 1-diphosphate (R02142, EC 2.4.2.8). Catalysed by hypoxanthine phosphoribosyltransferase: hpt.
- Xanthosine 5'-phosphate <=> Xanthosine. Xanthosine 5'-phosphate + H2O <=> Xanthosine + Orthophosphate (R02719, EC 3.1.3.5). Catalysed by 5'/3'-nucleotidase: surE, OQ292_11120.
- Xanthosine <=> Xanthine. Xanthosine + Orthophosphate <=> Xanthine + alpha-D-Ribose 1-phosphate (R02297, EC 2.4.2.1). Catalysed by purine-nucleoside phosphorylase: OQ292_07810.
- dGTP <=> dGMP. dGTP + H2O <=> dGMP + Diphosphate (R01855, EC 3.6.1.-). Catalysed by XTP/dITP diphosphohydrolase: OQ292_15425.
- Deoxyguanosine <=> dGMP. dGMP + H2O <=> Deoxyguanosine + Orthophosphate (R01968, EC 3.1.3.5). Catalysed by 5'/3'-nucleotidase: surE, OQ292_11120.
- Deoxyguanosine <=> Guanine. Deoxyguanosine + Orthophosphate <=> Guanine + 2-Deoxy-D-ribose 1-phosphate (R01969, EC 2.4.2.1). Catalysed by purine-nucleoside phosphorylase: OQ292_07810.
- Dihydrofolate <=> Folate. Dihydrofolate + NAD+ <=> Folate + NADH + H+ (R02235, EC 1.5.1.3). Catalysed by dihydrofolate reductase: OQ292_09380, OQ292_14015.
- Folate <=> Tetrahydrofolate. Tetrahydrofolate + 2 NAD+ <=> Folate + 2 NADH + 2 H+ (R00937, EC 1.5.1.3). Catalysed by dihydrofolate reductase: OQ292_09380, OQ292_14015.
- Tetrahydrofolate <=> 10-Formyltetrahydrofolate. 10-Formyltetrahydrofolate + H2O <=> Formate + Tetrahydrofolate (R00944, EC 3.5.1.10). Catalysed by formyltetrahydrofolate deformylase: purU (OQ292_11365).
- Folinic acid <=> 5,10-Methenyltetrahydrofolate. ATP + Folinic acid + H+ <=> ADP + Orthophosphate + 5,10-Methenyltetrahydrofolate (R02301, EC 6.3.3.2). Catalysed by 5-formyltetrahydrofolate cyclo-ligase: OQ292_00540.
- Tetrahydrofolate <=> 10-Formyltetrahydrofolate. L-Methionyl-tRNA + 10-Formyltetrahydrofolate <=> Tetrahydrofolate + N-Formylmethionyl-tRNA (R03940, EC 2.1.2.9). Catalysed by methionyl-tRNA formyltransferase: fmt (OQ292_14020).
- Tetrahydrofolate <=> 5,10-Methenyltetrahydrofolate. 5'-Phosphoribosylglycinamide + 5,10-Methenyltetrahydrofolate + H2O <=> 5'-Phosphoribosyl-N-formylglycinamide + Tetrahydrofolate (R04326, EC 2.1.2.2). Catalysed by phosphoribosylglycinamide formyltransferase 1: purN.
- Folate <=> Tetrahydrofolate. Tetrahydrofolate + 2 NADP+ <=> Folate + 2 NADPH + 2 H+ (R00940, EC 1.5.1.3). Catalysed by dihydrofolate reductase: OQ292_09380, OQ292_14015.
- Dihydrofolate <=> Folate. Dihydrofolate + NADP+ <=> Folate + NADPH + H+ (R02236, EC 1.5.1.3). Catalysed by dihydrofolate reductase: OQ292_09380, OQ292_14015.
- L-Methionine <=> Methanethiol. O-Acetyl-L-homoserine + Methanethiol <=> L-Methionine + Acetate (R00651, EC 2.5.1.49). Catalysed by O-acetylhomoserine (thiol)-lyase: OQ292_12060, OQ292_27770.
- Hydrogen sulfide <=> Thiosulfate. Thiosulfate + Menaquinol <=> Sulfite + Hydrogen sulfide + Menaquinone (R10149, EC 1.8.5.5). Catalysed by thiosulfate reductase / polysulfide reductase chain A: OQ292_27050.
- Thiosulfate <=> Sulfite. Thiosulfate + Cyanide ion <=> Sulfite + Thiocyanate (R01931, EC 2.8.1.1). Catalysed by thiosulfate/3-mercaptopyruvate sulfurtransferase: OQ292_36385.
- Adenosine <=> Adenine. Adenosine + Orthophosphate <=> Adenine + alpha-D-Ribose 1-phosphate (R01561, EC 2.4.2.1). Catalysed by purine-nucleoside phosphorylase: OQ292_07810.
- ATP <=> 3',5'-Cyclic AMP. ATP <=> 3',5'-Cyclic AMP + Diphosphate (R00089, EC 4.6.1.1). Catalysed by adenylate cyclase: OQ292_02650, OQ292_06780, OQ292_18590, OQ292_20540, OQ292_22285, OQ292_23930, OQ292_24440, OQ292_27575, OQ292_27775, OQ292_29350, OQ292_30945, OQ292_31460, OQ292_34815.
- 3',5'-Cyclic AMP <=> AMP. 3',5'-Cyclic AMP + H2O <=> AMP (R00191, EC 3.1.4.53). Catalysed by 3',5'-cyclic-AMP phosphodiesterase: OQ292_09880, OQ292_38520.
- dATP <=> dADP. dATP + Pyruvate <=> dADP + Phosphoenolpyruvate (R01138, EC 2.7.1.40). Catalysed by pyruvate kinase: OQ292_16895, pyk.
- dADP <=> dAMP. ATP + dAMP <=> ADP + dADP (R01547, EC 2.7.4.3). Catalysed by adenylate kinase: OQ292_07995, OQ292_18415.
- dAMP <=> Deoxyadenosine. dAMP + H2O <=> Deoxyadenosine + Orthophosphate (R02088, EC 3.1.3.5). Catalysed by 5'/3'-nucleotidase: surE, OQ292_11120.
- Deoxyadenosine <=> Deoxyinosine. Deoxyadenosine + H2O <=> Deoxyinosine + Ammonia (R02556, EC 3.5.4.4). Catalysed by adenosine deaminase: OQ292_17420.
- Deoxyadenosine <=> Adenine. Deoxyadenosine + Orthophosphate <=> Adenine + 2-Deoxy-D-ribose 1-phosphate (R02557, EC 2.4.2.1). Catalysed by purine-nucleoside phosphorylase: OQ292_07810.
- Methanesulfonic acid <=> Sulfite. Methanesulfonic acid + Reduced FMN + Oxygen <=> FMN + Sulfite + H2O + Formaldehyde (R10206, EC 1.14.14.34, 1.14.14.5). Catalysed by FMN reductase: OQ292_20530.
- Methanethiol <=> Dimethyl sulfide. S-Adenosyl-L-methionine + Methanethiol <=> S-Adenosyl-L-homocysteine + Dimethyl sulfide (R11546, EC 2.1.1.334). Catalysed by methanethiol S-methyltransferase: OQ292_30005.
- L-Methionine <=> L-Methionine S-oxide. L-Methionine + Thioredoxin disulfide + H2O <=> L-Methionine S-oxide + Thioredoxin (R02025, EC 1.8.4.14). Catalysed by L-methionine (R)-S-oxide reductase: OQ292_07955.
- Cob(I)yrinate a,c diamide <=> Adenosyl cobyrinate a,c diamide. Cob(I)yrinate a,c diamide + ATP <=> Adenosyl cobyrinate a,c diamide + Triphosphate (R05220, EC 2.5.1.17). Catalysed by cob(I)alamin adenosyltransferase: OQ292_02080, OQ292_37855.
- Hypoxanthine <=> Adenine. Adenine + H2O <=> Hypoxanthine + Ammonia (R01244, EC 3.5.4.2). Catalysed by adenine deaminase: ade (OQ292_03325).
- Hypoxanthine <=> Deoxyinosine. Deoxyinosine + Orthophosphate <=> Hypoxanthine + 2-Deoxy-D-ribose 1-phosphate (R02748, EC 2.4.2.1). Catalysed by purine-nucleoside phosphorylase: OQ292_07810.
- IMP <=> Hypoxanthine. IMP + Diphosphate <=> Hypoxanthine + 5-Phospho-alpha-D-ribose 1-diphosphate (R01132, EC 2.4.2.8). Catalysed by hypoxanthine phosphoribosyltransferase: hpt.
- IMP <=> GMP. IMP + Ammonia + NADP+ <=> GMP + NADPH + H+ (R01134, EC 1.7.1.7). Catalysed by GMP reductase: OQ292_05490.
- Dimethylallyl diphosphate <=> tRNA containing 6-isopentenyladenosine. Dimethylallyl diphosphate + tRNA adenine <=> Diphosphate + tRNA containing 6-isopentenyladenosine (R01122, EC 2.5.1.75). Catalysed by tRNA dimethylallyltransferase: miaA (OQ292_12265).
- 3-Methyl-2-oxobutanoic acid <=> L-Valine. L-Valine + H2O + NAD+ <=> 3-Methyl-2-oxobutanoic acid + Ammonia + NADH + H+ (R01434, EC 1.4.1.9). Catalysed by leucine dehydrogenase: OQ292_16225.
- 3-Methyl-2-oxobutanoic acid <=> [Dihydrolipoyllysine-residue (2-methylpropanoyl)transferase] S-(2-methylpropanoyl)dihydrolipoyllysine. 3-Methyl-2-oxobutanoic acid + Enzyme N6-(lipoyl)lysine <=> [Dihydrolipoyllysine-residue (2-methylpropanoyl)transferase] S-(2-methylpropanoyl)dihydrolipoyllysine + CO2 (R01701, EC 1.2.4.4). Catalysed by 2-oxoisovalerate dehydrogenase E1 component: OQ292_18805.
- 2-Oxobutanoate <=> 2-(alpha-Hydroxypropyl)thiamine diphosphate. 2-Oxobutanoate + Thiamin diphosphate <=> 2-(alpha-Hydroxypropyl)thiamine diphosphate + CO2 (R10996, EC 1.2.4.4). Catalysed by 2-oxoisovalerate dehydrogenase E1 component: OQ292_18805.
- 2-(alpha-Hydroxypropyl)thiamine diphosphate <=> Enzyme N6-(S-propyldihydrolipoyl)lysine. 2-(alpha-Hydroxypropyl)thiamine diphosphate + Enzyme N6-(lipoyl)lysine <=> Enzyme N6-(S-propyldihydrolipoyl)lysine + Thiamin diphosphate (R10997, EC 1.2.4.4). Catalysed by 2-oxoisovalerate dehydrogenase E1 component: OQ292_18805.
- (S)-3-Methyl-2-oxopentanoic acid <=> L-Isoleucine. L-Isoleucine + NAD+ + H2O <=> (S)-3-Methyl-2-oxopentanoic acid + Ammonia + NADH + H+ (R02196, EC 1.4.1.9). Catalysed by leucine dehydrogenase: OQ292_16225.
- (S)-3-Methyl-2-oxopentanoic acid <=> [Dihydrolipoyllysine-residue (2-methylpropanoyl)transferase] S-(2-methylbutanoyl)dihydrolipoyllysine. (S)-3-Methyl-2-oxopentanoic acid + Enzyme N6-(lipoyl)lysine <=> [Dihydrolipoyllysine-residue (2-methylpropanoyl)transferase] S-(2-methylbutanoyl)dihydrolipoyllysine + CO2 (R04225, EC 1.2.4.4). Catalysed by 2-oxoisovalerate dehydrogenase E1 component: OQ292_18805.
- alpha-D-Glucose <=> D-Fructose (R00878, EC 5.3.1.5). Catalysed by xylose isomerase: xylA (OQ292_15385).
- D-Fructose <=> D-Fructose 6-phosphate. ATP + D-Fructose <=> ADP + D-Fructose 6-phosphate (R00760, EC 2.7.1.4). Catalysed by fructokinase: OQ292_16345, OQ292_20595.
- D-Fructose 1-phosphate <=> Glycerone phosphate. D-Fructose 1-phosphate <=> Glycerone phosphate + D-Glyceraldehyde (R02568, EC 4.1.2.13). Catalysed by fructose-bisphosphate aldolase, class II: fbaA.
- alpha-D-Glucose <=> beta-D-Glucose (R01602, EC 5.1.3.3). Catalysed by aldose 1-epimerase: OQ292_01495, OQ292_23100.
- beta-D-Glucose <=> beta-D-Glucose 6-phosphate. ATP + beta-D-Glucose <=> ADP + beta-D-Glucose 6-phosphate (R01600, EC 2.7.1.2). Catalysed by glucokinase: OQ292_06755, OQ292_07875, OQ292_35080.
- alpha-D-Glucose <=> Dextrin. Dextrin + H2O <=> D-Glucose + Dextrin (R01791, EC 3.2.1.10). Catalysed by oligo-1,6-glucosidase: OQ292_07375, OQ292_18420.
- CTP <=> CMP. CTP + H2O <=> CMP + Diphosphate (R00515, EC 3.6.1.-). Catalysed by nucleoside triphosphate pyrophosphatase: OQ292_02070.
- CMP <=> Cytidine. CMP + H2O <=> Cytidine + Orthophosphate (R00511, EC 3.1.3.5). Catalysed by 5'/3'-nucleotidase: surE, OQ292_11120.
- Cytidine <=> Uridine. Cytidine + H2O <=> Uridine + Ammonia (R01878, EC 3.5.4.5). Catalysed by cytidine deaminase: cdd (OQ292_06440).
- CMP <=> Cytidine. ATP + Cytidine <=> ADP + CMP (R00513, EC 2.7.1.48). Catalysed by uridine kinase: OQ292_15445.
- CMP <=> Cytidine. UTP + Cytidine <=> UDP + CMP (R00516). Catalysed by uridine kinase: OQ292_15445.
- CMP <=> Cytidine. GTP + Cytidine <=> GDP + CMP (R00517, EC 2.7.1.48). Catalysed by uridine kinase: OQ292_15445.
- CMP <=> Cytidine. dATP + Cytidine <=> dADP + CMP (R01548). Catalysed by uridine kinase: OQ292_15445.
- CMP <=> Cytidine. dGTP + Cytidine <=> dGDP + CMP (R02091). Catalysed by uridine kinase: OQ292_15445.
- CMP <=> Cytidine. dCTP + Cytidine <=> dCDP + CMP (R02371). Catalysed by uridine kinase: OQ292_15445.
- CMP <=> Cytidine. dUTP + Cytidine <=> dUDP + CMP (R02372). Catalysed by uridine kinase: OQ292_15445.
- CDP <=> CMP. ATP + CMP <=> ADP + CDP (R00512, EC 2.7.4.25). Catalysed by CMP/dCMP kinase: cmk (OQ292_19285).
- dCTP <=> dUTP. dCTP + H2O <=> dUTP + Ammonia (R02325, EC 3.5.4.13). Catalysed by dCTP deaminase: dcd (OQ292_18815).
- Glutaconyl-1-CoA <=> Crotonoyl-CoA. Glutaconyl-1-CoA <=> Crotonoyl-CoA + CO2 (R03028, EC 1.3.8.6, 7.2.4.5). Catalysed by carboxybiotin decarboxylase: OQ292_13405, OQ292_16750.
- Cadaverine <=> 5-Aminopentanal. Cadaverine + H2O + Oxygen <=> 5-Aminopentanal + Ammonia + Hydrogen peroxide (R06740, EC 1.4.3.21). Catalysed by primary-amine oxidase: OQ292_02225.
- L-Serine <=> Dehydroalanine. L-Serine <=> Dehydroalanine + H2O (R00590, EC 4.3.1.17). Catalysed by L-serine dehydratase: OQ292_11665.
- L-Serine <=> L-Cysteine. L-Serine + Hydrogen sulfide <=> L-Cysteine + H2O (R00891, EC 4.2.1.22). Catalysed by cystathionine beta-synthase: OQ292_13155.
- L-Serine <=> 5,10-Methylenetetrahydromethanopterin. L-Serine + 5,6,7,8-Tetrahydromethanopterin <=> 5,10-Methylenetetrahydromethanopterin + Glycine + H2O (R09099, EC 2.1.2.1). Catalysed by glycine hydroxymethyltransferase: OQ292_11870.
- Chitin <=> N-Acetyl-D-glucosamine. Chitin + H2O <=> N-Acetyl-D-glucosamine + Chitin (R01206, EC 3.2.1.14). Catalysed by chitinase: OQ292_26230.
- Chitin <=> Chitobiose. Chitin + H2O <=> Chitobiose + Chitin (R02334, EC 3.2.1.14). Catalysed by chitinase: OQ292_26230.
- Chitobiose <=> N-Acetyl-D-glucosamine. Chitobiose + H2O <=> 2 N-Acetyl-D-glucosamine (R00022, EC 3.2.1.52). Catalysed by beta-N-acetylhexosaminidase: OQ292_02940; hexosaminidase: OQ292_21490, OQ292_22415, OQ292_27195, OQ292_30840, OQ292_35380.
- Uroporphyrinogen I <=> Coproporphyrinogen I. Uroporphyrinogen I <=> Coproporphyrinogen I + 4 CO2 (R04972, EC 4.1.1.37). Catalysed by uroporphyrinogen decarboxylase: hemE.
- Protoporphyrin <=> Magnesium protoporphyrin. ATP + Protoporphyrin + Magnesium cation + H2O <=> ADP + Orthophosphate + Magnesium protoporphyrin + 2 H+ (R03877, EC 6.6.1.1). Catalysed by magnesium chelatase subunit I: OQ292_12505, OQ292_37920.
- Heme <=> Heme O. Heme + H2O + trans,trans-Farnesyl diphosphate <=> Heme O + Diphosphate (R07411, EC 2.5.1.141). Catalysed by heme o synthase: cyoE (OQ292_17695).
- Heme O <=> Heme A. Heme O + H2O + 2 Acceptor <=> Heme A + 2 Reduced acceptor (R07412, EC 1.17.99.9). Catalysed by heme a synthase: OQ292_17690.
- Hydroxyproline <=> L-1-Pyrroline-3-hydroxy-5-carboxylate. Hydroxyproline + NAD+ <=> L-1-Pyrroline-3-hydroxy-5-carboxylate + NADH + H+ (R03291, EC 1.5.1.2). Catalysed by pyrroline-5-carboxylate reductase: proC.
- Hydroxyproline <=> L-1-Pyrroline-3-hydroxy-5-carboxylate. Hydroxyproline + NADP+ <=> L-1-Pyrroline-3-hydroxy-5-carboxylate + NADPH + H+ (R03293, EC 1.5.1.2). Catalysed by pyrroline-5-carboxylate reductase: proC.
- UMP <=> UTP. UTP + H2O <=> UMP + Diphosphate (R00662, EC 3.6.1.-). Catalysed by nucleoside triphosphate pyrophosphatase: OQ292_02070.
- UMP <=> Uridine. UMP + H2O <=> Uridine + Orthophosphate (R00963, EC 3.1.3.5). Catalysed by 5'/3'-nucleotidase: surE, OQ292_11120.
- UMP <=> Uracil. UMP + Diphosphate <=> Uracil + 5-Phospho-alpha-D-ribose 1-diphosphate (R00966, EC 2.4.2.9). Catalysed by uracil phosphoribosyltransferase: upp (OQ292_07145); pyrimidine operon attenuation protein / uracil phosphoribosyltransferase: pyrR (OQ292_00955), OQ292_08045.
- UMP <=> Uridine. UTP + Uridine <=> UDP + UMP (R00967). Catalysed by uridine kinase: OQ292_15445.
- UMP <=> Uridine. GTP + Uridine <=> GDP + UMP (R00968, EC 2.7.1.48). Catalysed by uridine kinase: OQ292_15445.
- UMP <=> Uridine. ITP + Uridine <=> IDP + UMP (R00970). Catalysed by uridine kinase: OQ292_15445.

The pathway described above: Metabolic pathways - Chondrinema litorale
KEGG pathway clit01100
